Transport in an organism or community that the file does not name
Subsystem of iAF1260_fromGAMS (auz107/DS_Lab), a genome-scale metabolic model of an organism or community that the file does not name. It holds 8 reactions.
The model file names no subsystems; reactions are grouped by the subsystem or pathway that their identifiers have in BiGG, VMH, KEGG or MetaCyc, so a group may be only a fragment of its pathway.

reaction | equation | compartment | EC | gene rule | PMID
aldehyde dehydrogenase (phenylacetaldehyde, NAD) | H2O [periplasm] + NAD+ [cytosol] + Phenylacetaldehyde [periplasm] → 2 H+ [periplasm] + Phenylacetic acid [cytosol] + NADH [cytosol] | several | - | - | -
DsbA protein reoxidation reaction (aerobic) | periplasmic protein disulfide isomerase I (reduced) [periplasm] + Ubiquinone-8 [cytosol] → Ubiquinol-8 [cytosol] + periplasmic protein disulfide isomerase I (oxidized) [periplasm] | several | - | - | -
DsbA protein reoxidation reaction (anaerobic) | periplasmic protein disulfide isomerase I (reduced) [periplasm] + Menaquinone 8 [cytosol] → Menaquinol 8 [cytosol] + periplasmic protein disulfide isomerase I (oxidized) [periplasm] | several | - | - | -
flavodoxin reductase (NADPH) | H+ [periplasm] + flavodoxin (oxidized) - obsolete [cytosol] + NADPH [cytosol] → NADP+ [cytosol] + flavodoxin (reduced) - obsolete [cytosol] | several | 1.19.1.1, 1.19.1. | - | -
glutaredoxin reductase | glutaredoxin (oxidized) [cytosol] + 2 Reduced glutathione [periplasm] → Oxidized glutathione [periplasm] + glutaredoxin (reduced) [cytosol] | several | 1.8.4.2 | - | -
L-Lactate dehydrogenase (ubiquinone) | Ubiquinone-8 [cytosol] + lac-L [periplasm] → Pyruvate [periplasm] + Ubiquinol-8 [cytosol] | several | - | - | -
L-Lactate dehydrogenase (menaquinone) | Menaquinone 8 [cytosol] + lac-L [periplasm] → Menaquinol 8 [cytosol] + Pyruvate [periplasm] | several | - | - | -
Valine-pyruvate aminotransferase | 3-Methyl-2-oxobutanoate [cytosol] + ala-L [periplasm] → Pyruvate [periplasm] + val-L [periplasm] | several | - | - | -